# Metabolic pathways - Streptococcus sp. KHUD_010
KEGG pathway stkh01100
Organism: Streptococcus sp. KHUD_010 (Prokaryotes > Bacteria > Bacilli > Streptococcus)
Derived from the reference map by orthology, which does not show that the pathway is active here.
Only part of this genome's gene assignments is listed here.
Class: Pathway map

UDP-GlcNAc biosynthesis, prokaryotes, Fru-6P => UDP-GlcNAc (module M00909, complete in this genome):
1) D-Fructose 6-phosphate <=> D-Glucosamine 6-phosphate. L-Glutamine + D-Fructose 6-phosphate <=> L-Glutamate + D-Glucosamine 6-phosphate (R00768, EC 2.6.1.16). Catalysed by glutamine---fructose-6-phosphate transaminase (isomerizing): glmS (ABKA15_01310).
2) D-Glucosamine 6-phosphate <=> alpha-D-Glucosamine 1-phosphate. Reaction R02060.
3) alpha-D-Glucosamine 1-phosphate <=> N-Acetyl-alpha-D-glucosamine 1-phosphate. Acetyl-CoA + alpha-D-Glucosamine 1-phosphate <=> CoA + N-Acetyl-alpha-D-glucosamine 1-phosphate (R05332, EC 2.3.1.157). Catalysed by bifunctional UDP-N-acetylglucosamine pyrophosphorylase / glucosamine-1-phosphate N-acetyltransferase: glmU (ABKA15_06575).
4) N-Acetyl-alpha-D-glucosamine 1-phosphate <=> UDP-N-acetyl-alpha-D-glucosamine. UTP + N-Acetyl-alpha-D-glucosamine 1-phosphate <=> Diphosphate + UDP-N-acetyl-alpha-D-glucosamine (R00416, EC 2.7.7.23). Catalysed by bifunctional UDP-N-acetylglucosamine pyrophosphorylase / glucosamine-1-phosphate N-acetyltransferase: glmU.

Cysteine biosynthesis, serine => cysteine (module M00021, complete in this genome):
1) L-Serine <=> O-Acetyl-L-serine. L-Serine + Acetyl-CoA <=> O-Acetyl-L-serine + CoA (R00586, EC 2.3.1.30). Catalysed by serine O-acetyltransferase: cysE (ABKA15_01765).
2) O-Acetyl-L-serine + Hydrogen sulfide <=> L-Cysteine. O-Acetyl-L-serine + Hydrogen sulfide <=> L-Cysteine + Acetate (R00897, EC 2.5.1.47). Catalysed by cysteine synthase: cysK (ABKA15_07250).

Pentose phosphate pathway, oxidative phase, glucose-6P => ribulose-5P (module M00006, partly present):
1) beta-D-Glucose 6-phosphate <=> D-Glucono-1,5-lactone 6-phosphate. beta-D-Glucose 6-phosphate + NADP+ <=> D-Glucono-1,5-lactone 6-phosphate + NADPH + H+ (R02736, EC 1.1.1.363, 1.1.1.49). Catalysed by glucose-6-phosphate 1-dehydrogenase: zwf (ABKA15_03310). Alternatively: beta-D-Glucose 6-phosphate + NAD+ <=> D-Glucono-1,5-lactone 6-phosphate + NADH + H+ (R10907, EC 1.1.1.363). Catalysed by glucose-6-phosphate 1-dehydrogenase: zwf.
2) D-Glucono-1,5-lactone 6-phosphate <=> 6-Phospho-D-gluconate. Reaction R02035.
3) 6-Phospho-D-gluconate <=> D-Ribulose 5-phosphate. 6-Phospho-D-gluconate + NADP+ <=> D-Ribulose 5-phosphate + CO2 + NADPH + H+ (R01528, EC 1.1.1.44). Catalysed by 6-phosphogluconate dehydrogenase: gndA (ABKA15_02410). Alternatively: 6-Phospho-D-gluconate + NAD+ <=> D-Ribulose 5-phosphate + CO2 + NADH + H+ (R10221, EC 1.1.1.343). Catalysed by 6-phosphogluconate dehydrogenase: gndA.

Further reactions:
- Acetyl-[acyl-carrier protein] + Malonyl-[acyl-carrier protein] <=> Acetoacetyl-[acp]. Acetyl-[acyl-carrier protein] + Malonyl-[acyl-carrier protein] <=> Acetoacetyl-[acp] + CO2 + Acyl-carrier protein (R04355, EC 2.3.1.179). Catalysed by 3-oxoacyl-[acyl-carrier-protein] synthase II: fabF (ABKA15_07910).
- Butyryl-[acp] + Malonyl-[acyl-carrier protein] <=> 3-Oxohexanoyl-[acp]. Butyryl-[acp] + Malonyl-[acyl-carrier protein] <=> 3-Oxohexanoyl-[acp] + CO2 + Acyl-carrier protein (R04952, EC 2.3.1.179). Catalysed by 3-oxoacyl-[acyl-carrier-protein] synthase II: fabF.
- Hexanoyl-[acp] + Malonyl-[acyl-carrier protein] <=> 3-Oxooctanoyl-[acp]. Hexanoyl-[acp] + Malonyl-[acyl-carrier protein] <=> 3-Oxooctanoyl-[acp] + CO2 + Acyl-carrier protein (R04957, EC 2.3.1.179). Catalysed by 3-oxoacyl-[acyl-carrier-protein] synthase II: fabF.
- Octanoyl-[acp] + Malonyl-[acyl-carrier protein] <=> 3-Oxodecanoyl-[acp]. Octanoyl-[acp] + Malonyl-[acyl-carrier protein] <=> 3-Oxodecanoyl-[acp] + CO2 + Acyl-carrier protein (R04960, EC 2.3.1.179). Catalysed by 3-oxoacyl-[acyl-carrier-protein] synthase II: fabF.
- Decanoyl-[acp] + Malonyl-[acyl-carrier protein] <=> 3-Oxododecanoyl-[acp]. Decanoyl-[acp] + Malonyl-[acyl-carrier protein] <=> 3-Oxododecanoyl-[acp] + CO2 + Acyl-carrier protein (R04963, EC 2.3.1.179). Catalysed by 3-oxoacyl-[acyl-carrier-protein] synthase II: fabF.
- Dodecanoyl-[acyl-carrier protein] + Malonyl-[acyl-carrier protein] <=> 3-Oxotetradecanoyl-[acp]. Dodecanoyl-[acyl-carrier protein] + Malonyl-[acyl-carrier protein] <=> 3-Oxotetradecanoyl-[acp] + CO2 + Acyl-carrier protein (R04726, EC 2.3.1.179). Catalysed by 3-oxoacyl-[acyl-carrier-protein] synthase II: fabF.
- Tetradecanoyl-[acp] + Malonyl-[acyl-carrier protein] <=> 3-Oxohexadecanoyl-[acp]. Tetradecanoyl-[acp] + Malonyl-[acyl-carrier protein] <=> 3-Oxohexadecanoyl-[acp] + CO2 + Acyl-carrier protein (R04968, EC 2.3.1.179). Catalysed by 3-oxoacyl-[acyl-carrier-protein] synthase II: fabF.
- Acetyl-CoA <=> Malonyl-CoA. ATP + Acetyl-CoA + HCO3- <=> ADP + Orthophosphate + Malonyl-CoA (R00742, EC 6.4.1.2). Catalysed by acetyl-CoA carboxylase carboxyl transferase subunit beta: accD (ABKA15_07890).
- Acetaldehyde <=> Acetyl-CoA. Acetaldehyde + CoA + NAD+ <=> Acetyl-CoA + NADH + H+ (R00228, EC 1.2.1.10). Catalysed by acetaldehyde dehydrogenase / alcohol dehydrogenase: adhE (ABKA15_08890).
- Phosphoenolpyruvate <=> Oxaloacetate. Orthophosphate + Oxaloacetate <=> H2O + Phosphoenolpyruvate + CO2 (R00345, EC 4.1.1.31). Catalysed by phosphoenolpyruvate carboxylase: ppc (ABKA15_03205).
- 2-Oxoglutarate <=> L-Glutamate. L-Glutamate + NADP+ + H2O <=> 2-Oxoglutarate + Ammonia + NADPH + H+ (R00248, EC 1.4.1.4). Catalysed by glutamate dehydrogenase (NADP+): gdhA (ABKA15_08265).
- 3-Phospho-D-glyceroyl phosphate <=> D-Glyceraldehyde 3-phosphate. D-Glyceraldehyde 3-phosphate + Orthophosphate + NAD+ <=> 3-Phospho-D-glyceroyl phosphate + NADH + H+ (R01061, EC 1.2.1.12). Catalysed by glyceraldehyde 3-phosphate dehydrogenase (phosphorylating): gap (ABKA15_01075).
- D-Glyceraldehyde 3-phosphate <=> Glycerone phosphate (R01015, EC 5.3.1.1). Catalysed by triosephosphate isomerase (TIM): tpiA (ABKA15_03230).
- D-Ribose 5-phosphate <=> D-Ribulose 5-phosphate (R01056, EC 5.3.1.6). Catalysed by ribose 5-phosphate isomerase A: rpiA (ABKA15_05845).
- L-Methionine <=> S-Adenosyl-L-methionine. Orthophosphate + Diphosphate + S-Adenosyl-L-methionine <=> ATP + L-Methionine + H2O (R00177, EC 2.5.1.6). Catalysed by S-adenosylmethionine synthetase: metK (ABKA15_04630).
- 5-Phospho-alpha-D-ribose 1-diphosphate + L-Glutamine <=> 5-Phosphoribosylamine. 5-Phosphoribosylamine + Diphosphate + L-Glutamate <=> L-Glutamine + 5-Phospho-alpha-D-ribose 1-diphosphate + H2O (R01072, EC 2.4.2.14). Catalysed by amidophosphoribosyltransferase: purF (ABKA15_09100).
- 2-(Formamido)-N1-(5'-phosphoribosyl)acetamidine <=> Aminoimidazole ribotide. ATP + 2-(Formamido)-N1-(5'-phosphoribosyl)acetamidine <=> ADP + Orthophosphate + Aminoimidazole ribotide (R04208, EC 6.3.3.1). Catalysed by phosphoribosylformylglycinamidine cyclo-ligase: purM (ABKA15_09095).
- 1-(5'-Phosphoribosyl)-5-amino-4-(N-succinocarboxamide)-imidazole <=> 1-(5'-Phosphoribosyl)-5-amino-4-imidazolecarboxamide. 1-(5'-Phosphoribosyl)-5-amino-4-(N-succinocarboxamide)-imidazole <=> Fumarate + 1-(5'-Phosphoribosyl)-5-amino-4-imidazolecarboxamide (R04559, EC 4.3.2.2). Catalysed by adenylosuccinate lyase: purB (ABKA15_09010).
- 1-(5'-Phosphoribosyl)-5-amino-4-imidazolecarboxamide <=> 1-(5'-Phosphoribosyl)-5-formamido-4-imidazolecarboxamide. 10-Formyltetrahydrofolate + 1-(5'-Phosphoribosyl)-5-amino-4-imidazolecarboxamide <=> Tetrahydrofolate + 1-(5'-Phosphoribosyl)-5-formamido-4-imidazolecarboxamide (R04560, EC 2.1.2.3). Catalysed by phosphoribosylaminoimidazolecarboxamide formyltransferase / IMP cyclohydrolase: purH (ABKA15_09080).
- 1-(5'-Phosphoribosyl)-5-formamido-4-imidazolecarboxamide <=> IMP. IMP + H2O <=> 1-(5'-Phosphoribosyl)-5-formamido-4-imidazolecarboxamide (R01127, EC 3.5.4.10). Catalysed by phosphoribosylaminoimidazolecarboxamide formyltransferase / IMP cyclohydrolase: purH.
- (R)-Mevalonate <=> (R)-5-Phosphomevalonate. ATP + (R)-Mevalonate <=> ADP + (R)-5-Phosphomevalonate (R02245, EC 2.7.1.36). Catalysed by mevalonate kinase: mvk (ABKA15_08365).
- D-Fructose 6-phosphate <=> D-Fructose 1,6-bisphosphate. ATP + D-Fructose 6-phosphate <=> ADP + D-Fructose 1,6-bisphosphate (R00756, EC 2.7.1.11). Catalysed by 6-phosphofructokinase 1: pfkA (ABKA15_05325).
- Phosphoenolpyruvate <=> Pyruvate. ATP + Pyruvate <=> ADP + Phosphoenolpyruvate (R00200, EC 2.7.1.40). Catalysed by pyruvate kinase: pyk (ABKA15_05320).
- L-Glutamate <=> L-Glutamyl-tRNA(Glu). tRNA(Glu) + L-Glutamate + ATP <=> L-Glutamyl-tRNA(Glu) + Diphosphate + AMP (R05578, EC 6.1.1.24). Catalysed by nondiscriminating glutamyl-tRNA synthetase: gltX (ABKA15_01180).
- Glycine <=> Ammonia. Glycine + Tetrahydrofolate + NAD+ <=> 5,10-Methylenetetrahydrofolate + Ammonia + CO2 + NADH + H+ (R01221, EC 1.4.1.27). Catalysed by dihydrolipoyl dehydrogenase: lpdA (ABKA15_04250).
- Malonyl-[acp] methyl ester <=> 3-Ketoglutaryl-[acp] methyl ester. Malonyl-[acp] methyl ester + Malonyl-[acyl-carrier protein] <=> 3-Ketoglutaryl-[acp] methyl ester + CO2 + Acyl-carrier protein (R10115, EC 2.3.1.179). Catalysed by 3-oxoacyl-[acyl-carrier-protein] synthase II: fabF.
- Glutaryl-[acp] methyl ester <=> 3-Ketopimeloyl-[acp] methyl ester. Glutaryl-[acp] methyl ester + Malonyl-[acyl-carrier protein] <=> 3-Ketopimeloyl-[acp] methyl ester + CO2 + Acyl-carrier protein (R10119, EC 2.3.1.179). Catalysed by 3-oxoacyl-[acyl-carrier-protein] synthase II: fabF.
- Guanosine <=> alpha-D-Ribose 1-phosphate. Guanosine + Orthophosphate <=> Guanine + alpha-D-Ribose 1-phosphate (R02147, EC 2.4.2.1). Catalysed by purine-nucleoside phosphorylase: deoD (ABKA15_05835).
- Adenylyl-[sulfur-carrier protein] <=> Thiocarboxy-[sulfur-carrier protein]. [Enzyme]-S-sulfanylcysteine + Adenylyl-[sulfur-carrier protein] + Reduced acceptor <=> AMP + Thiocarboxy-[sulfur-carrier protein] + [Enzyme]-cysteine + Acceptor (R07461, EC 2.8.1.4). Catalysed by tRNA uracil 4-sulfurtransferase: thiI (ABKA15_03615).
- (2S,4S)-4-Hydroxy-2,3,4,5-tetrahydrodipicolinate <=> 2,3,4,5-Tetrahydrodipicolinate. 2,3,4,5-Tetrahydrodipicolinate + NAD+ + H2O <=> (2S,4S)-4-Hydroxy-2,3,4,5-tetrahydrodipicolinate + NADH + H+ (R04198, EC 1.17.1.8). Catalysed by 4-hydroxy-tetrahydrodipicolinate reductase: dapB (ABKA15_05460).
- (2S,4S)-4-Hydroxy-2,3,4,5-tetrahydrodipicolinate <=> 2,3,4,5-Tetrahydrodipicolinate. 2,3,4,5-Tetrahydrodipicolinate + NADP+ + H2O <=> (2S,4S)-4-Hydroxy-2,3,4,5-tetrahydrodipicolinate + NADPH + H+ (R04199, EC 1.17.1.8). Catalysed by 4-hydroxy-tetrahydrodipicolinate reductase: dapB.
- 2,3,4,5-Tetrahydrodipicolinate <=> N-Succinyl-2-L-amino-6-oxoheptanedioate. Succinyl-CoA + 2,3,4,5-Tetrahydrodipicolinate + H2O <=> CoA + N-Succinyl-2-L-amino-6-oxoheptanedioate (R04365, EC 2.3.1.117). Catalysed by 2,3,4,5-tetrahydropyridine-2,6-dicarboxylate N-succinyltransferase: dapD (ABKA15_01185).
- Deamino-NAD+ <=> NAD+. ATP + Deamino-NAD+ + Ammonia <=> AMP + Diphosphate + NAD+ (R00189, EC 6.3.1.5). Catalysed by NAD+ synthase: nadE (ABKA15_07480).
- Enzyme N6-(dihydrolipoyl)lysine <=> Enzyme N6-(lipoyl)lysine. Enzyme N6-(dihydrolipoyl)lysine + NAD+ <=> Enzyme N6-(lipoyl)lysine + NADH + H+ (R07618, EC 1.8.1.4). Catalysed by dihydrolipoyl dehydrogenase: lpdA.
- Pyruvate <=> L-Alanine. L-Alanine + 2-Oxoglutarate <=> Pyruvate + L-Glutamate (R00258, EC 2.6.1.2). Catalysed by alanine-synthesizing transaminase: ABKA15_02150.
- 2-Dehydro-3-deoxy-D-arabino-heptonate 7-phosphate <=> 3-Dehydroquinate. 2-Dehydro-3-deoxy-D-arabino-heptonate 7-phosphate <=> 3-Dehydroquinate + Orthophosphate (R03083, EC 4.2.3.4). Catalysed by 3-dehydroquinate synthase: aroB (ABKA15_05805).
- Inosine <=> Hypoxanthine. Inosine + Orthophosphate <=> Hypoxanthine + alpha-D-Ribose 1-phosphate (R01863, EC 2.4.2.1). Catalysed by purine-nucleoside phosphorylase: deoD.
- L-Glutamine <=> Carbamoyl phosphate. 2 ATP + L-Glutamine + HCO3- + H2O <=> 2 ADP + Orthophosphate + L-Glutamate + Carbamoyl phosphate (R00575, EC 6.3.5.5). Catalysed by carbamoyl-phosphate synthase large subunit: carB (ABKA15_03870).
- Orotate + 5-Phospho-alpha-D-ribose 1-diphosphate <=> Orotidine 5'-phosphate. Orotidine 5'-phosphate + Diphosphate <=> Orotate + 5-Phospho-alpha-D-ribose 1-diphosphate (R01870, EC 2.4.2.10). Catalysed by orotate phosphoribosyltransferase: pyrE (ABKA15_04805).
- ADP-glucose <=> Amylose. ADP-glucose + Amylose <=> ADP + Amylose (R02421, EC 2.4.1.21). Catalysed by starch synthase: glgA (ABKA15_06100).
- dTMP <=> dTDP. ATP + dTMP <=> ADP + dTDP (R02094, EC 2.7.4.9). Catalysed by dTMP kinase: tmk (ABKA15_06950).
- Carbamoyl phosphate <=> L-Citrulline. Carbamoyl phosphate + L-Ornithine <=> Orthophosphate + L-Citrulline (R01398, EC 2.1.3.3). Catalysed by ornithine carbamoyltransferase: argF (ABKA15_06425).
- dTDP-glucose <=> dTDP-4-oxo-6-deoxy-D-glucose. dTDP-glucose <=> dTDP-4-oxo-6-deoxy-D-glucose + H2O (R06513, EC 4.2.1.46). Catalysed by dTDP-glucose 4,6-dehydratase: rfbB (ABKA15_05945).
- L-Glutamate + L-Cysteine <=> gamma-L-Glutamyl-L-cysteine. ATP + L-Glutamate + L-Cysteine <=> ADP + Orthophosphate + gamma-L-Glutamyl-L-cysteine (R00894, EC 6.3.2.2). Catalysed by glutamate---cysteine ligase / glutathione synthase: gshAB (ABKA15_00915).
- N6-(1,2-Dicarboxyethyl)-AMP <=> AMP. N6-(1,2-Dicarboxyethyl)-AMP <=> Fumarate + AMP (R01083, EC 4.3.2.2). Catalysed by adenylosuccinate lyase: purB.
- Xanthosine 5'-phosphate <=> GMP. ATP + Xanthosine 5'-phosphate + Ammonia <=> AMP + Diphosphate + GMP (R01230, EC 6.3.5.2). Catalysed by GMP synthase (glutamine-hydrolysing): guaA (ABKA15_04280).
- Xanthosine 5'-phosphate <=> GMP. ATP + Xanthosine 5'-phosphate + L-Glutamine + H2O <=> AMP + Diphosphate + GMP + L-Glutamate (R01231, EC 6.3.5.2). Catalysed by GMP synthase (glutamine-hydrolysing): guaA.
- UMP <=> UDP. ATP + UMP <=> ADP + UDP (R00158, EC 2.7.4.22). Catalysed by uridylate kinase: pyrH (ABKA15_06505).
- Dihydrolipoylprotein <=> Lipoylprotein. Dihydrolipoylprotein + NAD+ <=> Lipoylprotein + NADH + H+ (R03815, EC 1.8.1.4). Catalysed by dihydrolipoyl dehydrogenase: lpdA.
- UDP-alpha-D-galactose <=> UDP-glucose. UDP-glucose <=> UDP-alpha-D-galactose (R00291, EC 5.1.3.2). Catalysed by UDP-glucose 4-epimerase: galE (ABKA15_00080), galE (ABKA15_05940).
- gamma-L-Glutamyl-L-cysteine <=> Glutathione. ATP + gamma-L-Glutamyl-L-cysteine + Glycine <=> ADP + Orthophosphate + Glutathione (R00497, EC 6.3.2.3). Catalysed by glutamate---cysteine ligase / glutathione synthase: gshAB.
- Starch <=> D-Glucose 1-phosphate. Starch + Orthophosphate <=> Amylose + D-Glucose 1-phosphate (R02111, EC 2.4.1.1). Catalysed by 4-alpha-glucanotransferase: malQ (ABKA15_00435).
- 2-Oxoadipate <=> Glutaryl-CoA. 2-Oxoadipate + CoA + NAD+ <=> Glutaryl-CoA + CO2 + NADH + H+ (R01933, EC 1.2.1.-). Catalysed by dihydrolipoyl dehydrogenase: lpdA.
- Malonyl-[acyl-carrier protein] + Hexadecanoyl-[acp] <=> 3-Oxostearoyl-[acp]. Hexadecanoyl-[acp] + Malonyl-[acyl-carrier protein] <=> 3-Oxostearoyl-[acp] + Acyl-carrier protein + CO2 (R07762, EC 2.3.1.179). Catalysed by 3-oxoacyl-[acyl-carrier-protein] synthase II: fabF.
- L-Glutamate <=> L-Glutamine. L-Glutamine + H2O <=> L-Glutamate + Ammonia (R00256, EC 6.3.5.5). Catalysed by carbamoyl-phosphate synthase large subunit: carB.
- L-Glutamate <=> D-Glutamate (R00260, EC 5.1.1.3). Catalysed by glutamate racemase: racE (ABKA15_02550).
- Pyruvate <=> Acetyl-CoA. Pyruvate + CoA + NAD+ <=> Acetyl-CoA + CO2 + NADH + H+ (R00209, EC 1.2.1.104). Catalysed by dihydrolipoyl dehydrogenase: lpdA.
- Pyruvate <=> Acetyl-CoA. Acetyl-CoA + Formate <=> CoA + Pyruvate (R00212, EC 2.3.1.54). Catalysed by formate C-acetyltransferase: pflB (ABKA15_08325).
- D-Alanine <=> O-D-Alanyl-poly(ribitol phosphate). ATP + D-Alanine + Poly(ribitol phosphate) <=> AMP + Diphosphate + O-D-Alanyl-poly(ribitol phosphate) (R02718, EC 6.1.1.13). Catalysed by D-alanine--poly(phosphoribitol) ligase subunit 1: dltA (ABKA15_00280); D-alanine--poly(phosphoribitol) ligase subunit 2: dltC (ABKA15_00290).
- Phosphoenolpyruvate <=> Pyruvate. Nucleoside triphosphate + Pyruvate <=> NDP + Phosphoenolpyruvate (R02320, EC 2.7.1.40). Catalysed by pyruvate kinase: pyk.
- 2-Oxoglutarate <=> Succinyl-CoA. 2-Oxoglutarate + CoA + NAD+ <=> Succinyl-CoA + CO2 + NADH + H+ (R08549, EC 1.2.1.105). Catalysed by dihydrolipoyl dehydrogenase: lpdA.
- GDP <=> GTP. GTP + Pyruvate <=> GDP + Phosphoenolpyruvate (R00430, EC 2.7.1.40). Catalysed by pyruvate kinase: pyk.
- Guanine <=> GMP. GMP + Diphosphate <=> Guanine + 5-Phospho-alpha-D-ribose 1-diphosphate (R01229, EC 2.4.2.8). Catalysed by hypoxanthine phosphoribosyltransferase: hpt (ABKA15_09275).
- Xanthine <=> Xanthosine 5'-phosphate. Xanthosine 5'-phosphate + Diphosphate <=> Xanthine + 5-Phospho-alpha-D-ribose 1-diphosphate (R02142, EC 2.4.2.8). Catalysed by hypoxanthine phosphoribosyltransferase: hpt.
- Xanthosine <=> Xanthine. Xanthosine + Orthophosphate <=> Xanthine + alpha-D-Ribose 1-phosphate (R02297, EC 2.4.2.1). Catalysed by purine-nucleoside phosphorylase: deoD.
- Deoxyguanosine <=> Guanine. Deoxyguanosine + Orthophosphate <=> Guanine + 2-Deoxy-D-ribose 1-phosphate (R01969, EC 2.4.2.1). Catalysed by purine-nucleoside phosphorylase: deoD.
- GTP <=> dGTP. GTP + Formate <=> dGTP + CO2 + H2O (R11633, EC 1.1.98.6). Catalysed by ribonucleoside-triphosphate reductase (formate): nrdD (ABKA15_00575).
- Adenosine <=> Adenine. Adenosine + Orthophosphate <=> Adenine + alpha-D-Ribose 1-phosphate (R01561, EC 2.4.2.1). Catalysed by purine-nucleoside phosphorylase: deoD.
- dATP <=> dADP. dATP + Pyruvate <=> dADP + Phosphoenolpyruvate (R01138, EC 2.7.1.40). Catalysed by pyruvate kinase: pyk.
- Deoxyadenosine <=> Adenine. Deoxyadenosine + Orthophosphate <=> Adenine + 2-Deoxy-D-ribose 1-phosphate (R02557, EC 2.4.2.1). Catalysed by purine-nucleoside phosphorylase: deoD.
- ATP <=> dATP. ATP + Formate <=> dATP + CO2 + H2O (R11634, EC 1.1.98.6). Catalysed by ribonucleoside-triphosphate reductase (formate): nrdD.
- Hypoxanthine <=> Deoxyinosine. Deoxyinosine + Orthophosphate <=> Hypoxanthine + 2-Deoxy-D-ribose 1-phosphate (R02748, EC 2.4.2.1). Catalysed by purine-nucleoside phosphorylase: deoD.
- IMP <=> Hypoxanthine. IMP + Diphosphate <=> Hypoxanthine + 5-Phospho-alpha-D-ribose 1-diphosphate (R01132, EC 2.4.2.8). Catalysed by hypoxanthine phosphoribosyltransferase: hpt.
- IMP <=> GMP. IMP + Ammonia + NADP+ <=> GMP + NADPH + H+ (R01134, EC 1.7.1.7). Catalysed by GMP reductase: guaC (ABKA15_04355).
- 3-Methyl-2-oxobutanoic acid <=> L-Valine. L-Valine + Pyruvate <=> 3-Methyl-2-oxobutanoic acid + L-Alanine (R01215, EC 2.6.1.66). Catalysed by alanine-synthesizing transaminase: ABKA15_02150.
- 2-Oxobutanoate <=> Propanoyl-CoA. 2-Oxobutanoate + CoA <=> Propanoyl-CoA + Formate (R06987, EC 2.3.1.54). Catalysed by formate C-acetyltransferase: pflB.
- D-Fructose <=> D-Fructose 6-phosphate. ATP + D-Fructose <=> ADP + D-Fructose 6-phosphate (R00760, EC 2.7.1.4). Catalysed by fructokinase: scrK (ABKA15_02050).
- D-Fructose 1-phosphate <=> D-Fructose 1,6-bisphosphate. ATP + D-Fructose 1-phosphate <=> ADP + D-Fructose 1,6-bisphosphate (R13203, EC 2.7.1.56). Catalysed by 1-phosphofructokinase: pfkB (ABKA15_05480).
- dUDP <=> dUMP. ATP + dUMP <=> ADP + dUDP (R02098, EC 2.7.4.9). Catalysed by dTMP kinase: tmk.
- dUTP <=> UTP. UTP + Formate <=> dUTP + CO2 + H2O (R11635, EC 1.1.98.6). Catalysed by ribonucleoside-triphosphate reductase (formate): nrdD.
- CTP <=> dCTP. CTP + Formate <=> dCTP + CO2 + H2O (R11636, EC 1.1.98.6). Catalysed by ribonucleoside-triphosphate reductase (formate): nrdD.
- UMP <=> Uracil. UMP + Diphosphate <=> Uracil + 5-Phospho-alpha-D-ribose 1-diphosphate (R00966, EC 2.4.2.9). Catalysed by uracil phosphoribosyltransferase: upp (ABKA15_07000); pyrimidine operon attenuation protein / uracil phosphoribosyltransferase: pyrR (ABKA15_03850).
- UDP-N-acetylmuramoyl-L-alanyl-D-glutamyl-6-carboxy-L-lysyl-D-alanyl-D-alanine <=> Undecaprenyl-diphospho-N-acetylmuramoyl-L-alanyl-D-glutamyl-meso-2,6-diaminopimeloyl-D-alanyl-D-alanine. UDP-N-acetylmuramoyl-L-alanyl-D-glutamyl-6-carboxy-L-lysyl-D-alanyl-D-alanine + di-trans,poly-cis-Undecaprenyl phosphate <=> UMP + Undecaprenyl-diphospho-N-acetylmuramoyl-L-alanyl-D-glutamyl-meso-2,6-diaminopimeloyl-D-alanyl-D-alanine (R05630, EC 2.7.8.13). Catalysed by phospho-N-acetylmuramoyl-pentapeptide-transferase: mraY (ABKA15_07685).
- Nicotinate D-ribonucleoside <=> Nicotinate. Nicotinate D-ribonucleoside + Orthophosphate <=> Nicotinate + alpha-D-Ribose 1-phosphate + H+ (R02295, EC 2.4.2.1). Catalysed by purine-nucleoside phosphorylase: deoD.
- dGDP <=> dGTP. dGTP + Pyruvate <=> dGDP + Phosphoenolpyruvate (R01858, EC 2.7.1.40). Catalysed by pyruvate kinase: pyk.
- L-Citrulline <=> L-Arginine. L-Arginine + H2O <=> L-Citrulline + Ammonia (R00552, EC 3.5.3.6). Catalysed by arginine deiminase: arcA (ABKA15_06430).
- O-Phospho-L-serine <=> L-Cysteine. O-Phospho-L-serine + Hydrogen sulfide <=> L-Cysteine + Orthophosphate (R07274, EC 2.5.1.47). Catalysed by cysteine synthase: cysK.
- Maltose <=> D-Glucose. Amylose + n D-Glucose <=> n Maltose (R05196, EC 2.4.1.25). Catalysed by 4-alpha-glucanotransferase: malQ.
- D-Tagatose 6-phosphate <=> D-Tagatose 1,6-bisphosphate. D-Tagatose 6-phosphate + ATP <=> D-Tagatose 1,6-bisphosphate + ADP (R03236, EC 2.7.1.11). Catalysed by 6-phosphofructokinase 1: pfkA.
- D-Tagatose 1,6-bisphosphate <=> D-Glyceraldehyde 3-phosphate. D-Tagatose 1,6-bisphosphate <=> Glycerone phosphate + D-Glyceraldehyde 3-phosphate (R01069, EC 4.1.2.40). Catalysed by tagatose 1,6-diphosphate aldolase: lacD (ABKA15_05555).
- D-Tagatose 6-phosphate <=> D-Tagatose 1,6-bisphosphate. CTP + D-Tagatose 6-phosphate <=> CDP + D-Tagatose 1,6-bisphosphate (R03237, EC 2.7.1.11). Catalysed by 6-phosphofructokinase 1: pfkA.
- D-Tagatose 6-phosphate <=> D-Tagatose 1,6-bisphosphate. UTP + D-Tagatose 6-phosphate <=> UDP + D-Tagatose 1,6-bisphosphate (R03238, EC 2.7.1.11). Catalysed by 6-phosphofructokinase 1: pfkA.
- D-Tagatose 6-phosphate <=> D-Tagatose 1,6-bisphosphate. ITP + D-Tagatose 6-phosphate <=> IDP + D-Tagatose 1,6-bisphosphate (R03239, EC 2.7.1.11). Catalysed by 6-phosphofructokinase 1: pfkA.
- 3,4-Dihydroxymandelaldehyde <=> 3,4-Dihydroxyphenylethyleneglycol. 3,4-Dihydroxyphenylethyleneglycol + NAD+ <=> 3,4-Dihydroxymandelaldehyde + NADH + H+ (R04880, EC 1.1.1.1). Catalysed by acetaldehyde dehydrogenase / alcohol dehydrogenase: adhE.
- sn-Glycerol 3-phosphate <=> Glycerol. ATP + Glycerol <=> ADP + sn-Glycerol 3-phosphate (R00847, EC 2.7.1.30). Catalysed by glycerol kinase: glpK (ABKA15_00960).
- N-Acetyl-D-glucosamine 6-phosphate <=> D-Glucosamine 6-phosphate. N-Acetyl-D-glucosamine 6-phosphate + H2O <=> D-Glucosamine 6-phosphate + Acetate (R02059, EC 3.5.1.25). Catalysed by N-acetylglucosamine-6-phosphate deacetylase: nagA (ABKA15_07745).
- CDP-diacylglycerol <=> Phosphatidylglycerophosphate. CDP-diacylglycerol + sn-Glycerol 3-phosphate <=> CMP + Phosphatidylglycerophosphate (R01801, EC 2.7.8.5). Catalysed by CDP-diacylglycerol---glycerol-3-phosphate 3-phosphatidyltransferase: pgsA (ABKA15_00120).
- Glutathione disulfide <=> Glutathione. 2 Glutathione + NADP+ <=> Glutathione disulfide + NADPH + H+ (R00115, EC 1.8.1.7). Catalysed by glutathione reductase (NADPH): gorA (ABKA15_05415).
- Ethanol <=> Acetaldehyde. Ethanol + NAD+ <=> Acetaldehyde + NADH + H+ (R00754, EC 1.1.1.1). Catalysed by acetaldehyde dehydrogenase / alcohol dehydrogenase: adhE.
- Butanal <=> Butanoyl-CoA. Butanal + CoA + NAD+ <=> Butanoyl-CoA + NADH + H+ (R01172, EC 1.2.1.10). Catalysed by acetaldehyde dehydrogenase / alcohol dehydrogenase: adhE.
- Nicotinamide-beta-riboside <=> Nicotinamide. Nicotinamide-beta-riboside + Orthophosphate <=> Nicotinamide + alpha-D-Ribose 1-phosphate (R02294, EC 2.4.2.1). Catalysed by purine-nucleoside phosphorylase: deoD.
- Deoxyuridine <=> Uracil. Deoxyuridine + Orthophosphate <=> Uracil + 2-Deoxy-D-ribose 1-phosphate (R02484, EC 2.4.2.1). Catalysed by purine-nucleoside phosphorylase: deoD.
- UDPMurNAc(oyl-L-Ala-D-gamma-Glu-L-Lys-D-Ala-D-Ala) <=> MurAc(oyl-L-Ala-D-gamma-Glu-L-Lys-D-Ala-D-Ala)-diphospho-undecaprenol. UDPMurNAc(oyl-L-Ala-D-gamma-Glu-L-Lys-D-Ala-D-Ala) + di-trans,poly-cis-Undecaprenyl phosphate <=> UMP + MurAc(oyl-L-Ala-D-gamma-Glu-L-Lys-D-Ala-D-Ala)-diphospho-undecaprenol (R05629, EC 2.7.8.13). Catalysed by phospho-N-acetylmuramoyl-pentapeptide-transferase: mraY.
- Undecaprenyl-diphospho-N-acetylmuramoyl-(N-acetylglucosamine)-L-alanyl-gamma-D-glutamyl-L-lysyl-D-alanyl-D-alanine <=> Undecaprenyl-diphospho-N-acetylmuramoyl-(N-acetylglucosamine)-L-alanyl-D-isoglutaminyl-L-lysyl-D-alanyl-D-alanine. ATP + Undecaprenyl-diphospho-N-acetylmuramoyl-(N-acetylglucosamine)-L-alanyl-gamma-D-glutamyl-L-lysyl-D-alanyl-D-alanine + Ammonia <=> ADP + Orthophosphate + Undecaprenyl-diphospho-N-acetylmuramoyl-(N-acetylglucosamine)-L-alanyl-D-isoglutaminyl-L-lysyl-D-alanyl-D-alanine (R05030, EC 6.3.5.13). Catalysed by lipid II isoglutaminyl synthase (glutamine-hydrolysing): gatD (ABKA15_03440).
- Carbamate <=> Carbamoyl phosphate. ATP + Carbamate <=> ADP + Carbamoyl phosphate (R01395, EC 6.3.5.5). Catalysed by carbamoyl-phosphate synthase large subunit: carB.
- Glutaminyl-tRNA <=> L-Glutamyl-tRNA(Gln). Glutaminyl-tRNA + L-Glutamate + Orthophosphate + ADP <=> L-Glutamyl-tRNA(Gln) + L-Glutamine + ATP + H2O (R03905, EC 6.3.5.7). Catalysed by aspartyl-tRNA(Asn)/glutamyl-tRNA(Gln) amidotransferase subunit B: gatB (ABKA15_02180); aspartyl-tRNA(Asn)/glutamyl-tRNA(Gln) amidotransferase subunit C: gatC (ABKA15_02170).
- L-Glutamyl-tRNA(Gln) <=> L-Glutamate. ATP + L-Glutamate + tRNA(Gln) <=> AMP + Diphosphate + L-Glutamyl-tRNA(Gln) (R03651, EC 6.1.1.24). Catalysed by nondiscriminating glutamyl-tRNA synthetase: gltX.
- trans-3-Chloroallyl aldehyde <=> trans-3-Chloro-2-propene-1-ol. trans-3-Chloro-2-propene-1-ol + NAD+ <=> trans-3-Chloroallyl aldehyde + NADH + H+ (R05233, EC 1.1.1.1). Catalysed by acetaldehyde dehydrogenase / alcohol dehydrogenase: adhE.
- cis-3-Chloroallyl aldehyde <=> cis-3-Chloro-2-propene-1-ol. cis-3-Chloro-2-propene-1-ol + NAD+ <=> cis-3-Chloroallyl aldehyde + NADH + H+ (R05234, EC 1.1.1.1). Catalysed by acetaldehyde dehydrogenase / alcohol dehydrogenase: adhE.
- Acyl-[acyl-carrier protein] + Malonyl-[acyl-carrier protein] <=> 3-Oxoacyl-[acyl-carrier protein] + CO2 + Acyl-carrier protein (R02768, EC 2.3.1.179). Catalysed by 3-oxoacyl-[acyl-carrier-protein] synthase II: fabF.

Other genes on the map:
- atpA (ABKA15_06070): F-type H+/Na+-transporting ATPase subunit alpha [K02111; EC 7.1.2.2, 7.2.2.1]
- atpD (ABKA15_06060): F-type H+/Na+-transporting ATPase subunit beta [K02112; EC 7.1.2.2, 7.2.2.1]

Modules complete in this genome:
- Cysteine biosynthesis, serine => cysteine (M00021)
- De novo purine biosynthesis, PRPP + glutamine => IMP (M00048)
- Adenine ribonucleotide biosynthesis, IMP => ADP,ATP (M00049)
- F-type ATPase, prokaryotes and chloroplasts (M00157)
- Glycogen biosynthesis, glucose-1P => glycogen/starch (M00854)
- UDP-GlcNAc biosynthesis, prokaryotes, Fru-6P => UDP-GlcNAc (M00909)
- UDP-MurNAc biosynthesis, Fru-6P => UDP-MurNAc (M00995)
